AGORA2 Escherichia coli 96 0427: Transport, periplasmatic (part 2 of 5)
Organism: Escherichia coli 96 0427
1139 reactions.

213. Glucuronate transport in via proton symport N-(4-Hydroxyphenyl)Propanamide Glucuronide (AM5 Glucuronide), periplasmatic
   N-(4-Hydroxyphenyl)Propanamide Glucuronide (AM5 Glucuronide) [periplasm] + H+ [periplasm] -> N-(4-Hydroxyphenyl)Propanamide Glucuronide (AM5 Glucuronide) [cytosol] + H+ [cytosol]

214. beta-glucuronidase reaction product export N-(4-Hydroxyphenyl)Propanamide (AM5), periplasmatic
   N-(4-Hydroxyphenyl)Propanamide (AM5) [cytosol] -> N-(4-Hydroxyphenyl)Propanamide (AM5) [periplasm]

215. N-(4-Hydroxyphenyl)Propanamide (AM5) diffusion extracellular to periplasm
   N-(4-Hydroxyphenyl)Propanamide (AM5) [extracellular space] <-> N-(4-Hydroxyphenyl)Propanamide (AM5) [periplasm]

216. Desmethylnoralfentanil Glucuronide (AM6 Glucuronide) diffusion extracellular to periplasm
   Desmethylnoralfentanil Glucuronide (AM6 Glucuronide) [extracellular space] <-> Desmethylnoralfentanil Glucuronide (AM6 Glucuronide) [periplasm]

217. Glucuronate transport in via proton symport Desmethylnoralfentanil Glucuronide (AM6 Glucuronide), periplasmatic
   Desmethylnoralfentanil Glucuronide (AM6 Glucuronide) [periplasm] + H+ [periplasm] -> Desmethylnoralfentanil Glucuronide (AM6 Glucuronide) [cytosol] + H+ [cytosol]

218. beta-glucuronidase reaction product export Desmethylnoralfentanil (AM6), periplasmatic
   Desmethylnoralfentanil (AM6) [cytosol] -> Desmethylnoralfentanil (AM6) [periplasm]

219. Desmethylnoralfentanil (AM6) diffusion extracellular to periplasm
   Desmethylnoralfentanil (AM6) [extracellular space] <-> Desmethylnoralfentanil (AM6) [periplasm]

220. Carboxylamiodarone Glucuronide (M19) diffusion extracellular to periplasm
   Carboxylamiodarone Glucuronide (M19) [extracellular space] <-> Carboxylamiodarone Glucuronide (M19) [periplasm]

221. Glucuronate transport in via proton symport Carboxylamiodarone Glucuronide (M19), periplasmatic
   Carboxylamiodarone Glucuronide (M19) [periplasm] + H+ [periplasm] -> Carboxylamiodarone Glucuronide (M19) [cytosol] + H+ [cytosol]

222. beta-glucuronidase reaction product export Carboxylamiodarone (M12), periplasmatic
   Carboxylamiodarone (M12) [cytosol] -> Carboxylamiodarone (M12) [periplasm]

223. Carboxylamiodarone (M12) diffusion extracellular to periplasm
   Carboxylamiodarone (M12) [extracellular space] <-> Carboxylamiodarone (M12) [periplasm]

224. Amiodarone Glucuronide (M16) diffusion extracellular to periplasm
   Amiodarone Glucuronide (M16) [extracellular space] <-> Amiodarone Glucuronide (M16) [periplasm]

225. Glucuronate transport in via proton symport Amiodarone Glucuronide (M16), periplasmatic
   Amiodarone Glucuronide (M16) [periplasm] + H+ [periplasm] -> Amiodarone Glucuronide (M16) [cytosol] + H+ [cytosol]

226. beta-glucuronidase reaction product export Amiodarone, periplasmatic
   Amiodarone [cytosol] -> Amiodarone [periplasm]

227. Amiodarone diffusion extracellular to periplasm
   Amiodarone [extracellular space] <-> Amiodarone [periplasm]

228. Amantadine M6 Glucuronide diffusion extracellular to periplasm
   Amantadine M6 Glucuronide [extracellular space] <-> Amantadine M6 Glucuronide [periplasm]

229. Glucuronate transport in via proton symport Amantadine M6 Glucuronide, periplasmatic
   Amantadine M6 Glucuronide [periplasm] + H+ [periplasm] -> Amantadine M6 Glucuronide [cytosol] + H+ [cytosol]

230. beta-glucuronidase reaction product export Oxidation Product Of M3 M6, periplasmatic
   Oxidation Product Of M3 M6 [cytosol] -> Oxidation Product Of M3 M6 [periplasm]

231. Oxidation Product Of M3 M6 diffusion extracellular to periplasm
   Oxidation Product Of M3 M6 [extracellular space] <-> Oxidation Product Of M3 M6 [periplasm]

232. 4-Aminobenzoylglycine Glucuronide diffusion extracellular to periplasm
   4-Aminobenzoylglycine Glucuronide [extracellular space] <-> 4-Aminobenzoylglycine Glucuronide [periplasm]

233. Glucuronate transport in via proton symport 4-Aminobenzoylglycine Glucuronide, periplasmatic
   4-Aminobenzoylglycine Glucuronide [periplasm] + H+ [periplasm] -> 4-Aminobenzoylglycine Glucuronide [cytosol] + H+ [cytosol]

234. beta-glucuronidase reaction product export 4-Aminobenzoylglycine, periplasmatic
   4-Aminobenzoylglycine [cytosol] -> 4-Aminobenzoylglycine [periplasm]

235. 4-Aminobenzoylglycine diffusion extracellular to periplasm
   4-Aminobenzoylglycine [extracellular space] <-> 4-Aminobenzoylglycine [periplasm]

236. 7-Amino Nitrozepam diffusion extracellular to periplasm
   7-Amino Nitrozepam [extracellular space] <-> 7-Amino Nitrozepam [periplasm]

237. L-arabinose diffusion extracellular to periplasm
   L-arabinose [extracellular space] <-> L-arabinose [periplasm]

238. L-arabinose transport via ABC system, periplasmatic, EC 3.6.3.17
   L-arabinose [periplasm] + ATP [cytosol] + H2O [cytosol] -> ADP [cytosol] + L-arabinose [cytosol] + H+ [cytosol] + phosphate [cytosol]

239. L-arabinose transport via proton symport, periplasmatic
   L-arabinose [periplasm] + H+ [periplasm] <-> L-arabinose [cytosol] + H+ [cytosol]

240. Arbutin diffusion extracellular to periplasm
   Arbutin [extracellular space] <-> Arbutin [periplasm]

241. arbutin transport via PEP:Pyr PTS, periplasmatic
   Arbutin [periplasm] + Phosphoenolpyruvate [cytosol] -> Arbutin 6-phosphate [cytosol] + Pyruvate [cytosol]

242. L-arginine diffusion extracellular to periplasm
   L-arginine [extracellular space] <-> L-arginine [periplasm]

243. Y+Lat2 Utilized Transport, periplasmatic
   L-arginine [periplasm] + Ornithine [cytosol] <-> L-arginine [cytosol] + Ornithine [periplasm]

244. ornithine transport via ABC system, periplasmatic, EC 3.6.3.21
   ATP [cytosol] + H2O [cytosol] + Ornithine [periplasm] -> ADP [cytosol] + H+ [cytosol] + Ornithine [cytosol] + phosphate [cytosol]

245. putrescine/ornithine antiporter, periplasmatic
   Ornithine [cytosol] + Putrescine [periplasm] <-> Ornithine [periplasm] + Putrescine [cytosol]

246. Ornithine diffusion extracellular to periplasm
   Ornithine [extracellular space] <-> Ornithine [periplasm]

247. putrescine excretion (cytosol to extracellular), periplasmatic
   Putrescine [cytosol] -> Putrescine [periplasm]

248. Putrescine-ABC transport, periplasmatic, EC 3.6.3.31
   ATP [cytosol] + H2O [cytosol] + Putrescine [periplasm] -> ADP [cytosol] + H+ [cytosol] + phosphate [cytosol] + Putrescine [cytosol]

249. putrescine transport in via proton symport, periplasmatic
   H+ [periplasm] + Putrescine [periplasm] -> H+ [cytosol] + Putrescine [cytosol]

250. Putrescine diffusion extracellular to periplasm
   Putrescine [extracellular space] <-> Putrescine [periplasm]

251. L-asparagine diffusion extracellular to periplasm
   L-asparagine [extracellular space] <-> L-asparagine [periplasm]

252. L-asparagine reversible transport via proton symport, periplasmatic
   L-asparagine [periplasm] + H+ [periplasm] <-> L-asparagine [cytosol] + H+ [cytosol]

253. arsenite diffusion extracellular to periplasm
   arsenite [extracellular space] <-> arsenite [periplasm]

254. arsenite transport via diffusion, periplasmatic
   arsenite [periplasm] <-> arsenite [cytosol]

255. arsenate diffusion extracellular to periplasm
   arsenate [extracellular space] <-> arsenate [periplasm]

256. Arsenate transport via permease, periplasmatic
   arsenate [periplasm] <-> arsenate [cytosol]

257. L-aspartate diffusion extracellular to periplasm
   L-aspartate [extracellular space] <-> L-aspartate [periplasm]

258. L-aspartate transport via ABC system, periplasmatic, EC 3.6.3.21
   L-aspartate [periplasm] + ATP [cytosol] + H2O [cytosol] -> ADP [cytosol] + L-aspartate [cytosol] + H+ [cytosol] + phosphate [cytosol]

259. Aspartate transport via proton symport (2 H) irreversible, periplasmatic
   L-aspartate [periplasm] + 2 H+ [periplasm] -> L-aspartate [cytosol] + 2 H+ [cytosol]

260. L-asparate transport via proton symport (3 H), periplasmatic
   L-aspartate [periplasm] + 3 H+ [periplasm] -> L-aspartate [cytosol] + 3 H+ [cytosol]

261. beta-glucuronidase reaction product export atorvastatin-acid, periplasmatic
   atorvastatin-acid [cytosol] -> atorvastatin-acid [periplasm]

262. atorvastatin-acid diffusion extracellular to periplasm
   atorvastatin-acid [extracellular space] <-> atorvastatin-acid [periplasm]

263. atorvastatin-acyl-glucuronide / G2 diffusion extracellular to periplasm
   atorvastatin-acyl-glucuronide / G2 [extracellular space] <-> atorvastatin-acyl-glucuronide / G2 [periplasm]

264. Glucuronate transport in via proton symport atorvastatin-acyl-glucuronide / G2, periplasmatic
   atorvastatin-acyl-glucuronide / G2 [periplasm] + H+ [periplasm] -> atorvastatin-acyl-glucuronide / G2 [cytosol] + H+ [cytosol]

265. atorvastatin-ether-glucuronide -G1 diffusion extracellular to periplasm
   atorvastatin-ether-glucuronide -G1 [extracellular space] <-> atorvastatin-ether-glucuronide -G1 [periplasm]

266. Glucuronate transport in via proton symport atorvastatin-ether-glucuronide -G1, periplasmatic
   atorvastatin-ether-glucuronide -G1 [periplasm] + H+ [periplasm] -> atorvastatin-ether-glucuronide -G1 [cytosol] + H+ [cytosol]

267. atorvastatin-lactone-ether-glucuronide / G3 diffusion extracellular to periplasm
   atorvastatin-lactone-ether-glucuronide / G3 [extracellular space] <-> atorvastatin-lactone-ether-glucuronide / G3 [periplasm]

268. Glucuronate transport in via proton symport atorvastatin-lactone-ether-glucuronide / G3, periplasmatic
   atorvastatin-lactone-ether-glucuronide / G3 [periplasm] + H+ [periplasm] -> atorvastatin-lactone-ether-glucuronide / G3 [cytosol] + H+ [cytosol]

269. beta-glucuronidase reaction product export atorvastatin-lactone, periplasmatic
   atorvastatin-lactone [cytosol] -> atorvastatin-lactone [periplasm]

270. atorvastatin-lactone diffusion extracellular to periplasm
   atorvastatin-lactone [extracellular space] <-> atorvastatin-lactone [periplasm]

271. Bis-(P-Hydroxy-Phenyl)-Pyridyl-2-Methane Glucuronide diffusion extracellular to periplasm
   Bis-(P-Hydroxy-Phenyl)-Pyridyl-2-Methane Glucuronide [extracellular space] <-> Bis-(P-Hydroxy-Phenyl)-Pyridyl-2-Methane Glucuronide [periplasm]

272. Glucuronate transport in via proton symport Bis-(P-Hydroxy-Phenyl)-Pyridyl-2-Methane Glucuronide, periplasmatic
   Bis-(P-Hydroxy-Phenyl)-Pyridyl-2-Methane Glucuronide [periplasm] + H+ [periplasm] -> Bis-(P-Hydroxy-Phenyl)-Pyridyl-2-Methane Glucuronide [cytosol] + H+ [cytosol]

273. beta-glucuronidase reaction product export (Bis-(P-Hydroxyphenyl)-Pyridyl-2-Methane, periplasmatic
   (Bis-(P-Hydroxyphenyl)-Pyridyl-2-Methane [cytosol] -> (Bis-(P-Hydroxyphenyl)-Pyridyl-2-Methane [periplasm]

274. (Bis-(P-Hydroxyphenyl)-Pyridyl-2-Methane diffusion extracellular to periplasm
   (Bis-(P-Hydroxyphenyl)-Pyridyl-2-Methane [extracellular space] <-> (Bis-(P-Hydroxyphenyl)-Pyridyl-2-Methane [periplasm]

275. beta-glucuronidase reaction product export BILR 355, periplasmatic
   BILR 355 [cytosol] -> BILR 355 [periplasm]

276. BILR 355 diffusion extracellular to periplasm
   BILR 355 [extracellular space] <-> BILR 355 [periplasm]

277. BILR M10 diffusion extracellular to periplasm
   BILR M10 [extracellular space] <-> BILR M10 [periplasm]

278. Glucuronate transport in via proton symport BILR M10, periplasmatic
   BILR M10 [periplasm] + H+ [periplasm] -> BILR M10 [cytosol] + H+ [cytosol]

279. BILR M12 diffusion extracellular to periplasm
   BILR M12 [extracellular space] <-> BILR M12 [periplasm]

280. Glucuronate transport in via proton symport BILR M12, periplasmatic
   BILR M12 [periplasm] + H+ [periplasm] -> BILR M12 [cytosol] + H+ [cytosol]

281. beta-glucuronidase reaction product export BILR M14, periplasmatic
   BILR M14 [cytosol] -> BILR M14 [periplasm]

282. BILR M14 diffusion extracellular to periplasm
   BILR M14 [extracellular space] <-> BILR M14 [periplasm]

283. BILR M15 diffusion extracellular to periplasm
   BILR M15 [extracellular space] <-> BILR M15 [periplasm]

284. Glucuronate transport in via proton symport BILR M15, periplasmatic
   BILR M15 [periplasm] + H+ [periplasm] -> BILR M15 [cytosol] + H+ [cytosol]

285. BILR M16 diffusion extracellular to periplasm
   BILR M16 [extracellular space] <-> BILR M16 [periplasm]

286. Glucuronate transport in via proton symport BILR M16, periplasmatic
   BILR M16 [periplasm] + H+ [periplasm] -> BILR M16 [cytosol] + H+ [cytosol]

287. beta-glucuronidase reaction product export BILR M7, periplasmatic
   BILR M7 [cytosol] -> BILR M7 [periplasm]

288. BILR M7 diffusion extracellular to periplasm
   BILR M7 [extracellular space] <-> BILR M7 [periplasm]

289. Bosentan Glucuronide diffusion extracellular to periplasm
   Bosentan Glucuronide [extracellular space] <-> Bosentan Glucuronide [periplasm]

290. Glucuronate transport in via proton symport Bosentan Glucuronide, periplasmatic
   Bosentan Glucuronide [periplasm] + H+ [periplasm] -> Bosentan Glucuronide [cytosol] + H+ [cytosol]

291. beta-glucuronidase reaction product export Bosentan, periplasmatic
   Bosentan [cytosol] -> Bosentan [periplasm]

292. Bosentan diffusion extracellular to periplasm
   Bosentan [extracellular space] <-> Bosentan [periplasm]

293. Biotin diffusion extracellular to periplasm
   Biotin [extracellular space] <-> Biotin [periplasm]

294. Biotin uptake via permease (reversible), periplasmatic
   Biotin [periplasm] <-> Biotin [cytosol]

295. butanesulfonate diffusion extracellular to periplasm
   butanesulfonate [extracellular space] <-> butanesulfonate [periplasm]

296. butanesulfonate transport via ABC system, periplasmatic
   ATP [cytosol] + butanesulfonate [periplasm] + H2O [cytosol] -> ADP [cytosol] + butanesulfonate [cytosol] + H+ [cytosol] + phosphate [cytosol]

297. Benzamide transport via proton symport, periplasm
   Benzamide [periplasm] + H+ [periplasm] <-> Benzamide [cytosol] + H+ [cytosol]

298. Benzoic Acid Glucuronide diffusion extracellular to periplasm
   Benzoic Acid Glucuronide [extracellular space] <-> Benzoic Acid Glucuronide [periplasm]

299. Glucuronate transport in via proton symport Benzoic Acid Glucuronide, periplasmatic
   Benzoic Acid Glucuronide [periplasm] + H+ [periplasm] -> Benzoic Acid Glucuronide [cytosol] + H+ [cytosol]

300. beta-glucuronidase reaction product export Benzoate, periplasmatic
   benzoate [cytosol] -> benzoate [periplasm]

301. benzoate diffusion extracellular to periplasm
   benzoate [extracellular space] <-> benzoate [periplasm]

302. chenodeoxycholate diffusion extracellular to periplasm
   chenodeoxycholate [extracellular space] <-> chenodeoxycholate [periplasm]

303. Bile acid transport, chenodeoxycholate, periplasmatic
   chenodeoxycholate [periplasm] + H+ [periplasm] <-> chenodeoxycholate [cytosol] + H+ [cytosol]

304. calcium(2+) diffusion extracellular to periplasm, EC 3.6.3.8
   calcium(2+) [extracellular space] <-> calcium(2+) [periplasm]

305. Calcium transport via proton antiport, irreversible, periplasmatic
   calcium(2+) [periplasm] + H+ [cytosol] -> calcium(2+) [cytosol] + H+ [periplasm]

306. S-carboxy ibuprofen glucuronide diffusion extracellular to periplasm
   S-carboxy ibuprofen glucuronide [extracellular space] <-> S-carboxy ibuprofen glucuronide [periplasm]

307. Glucuronate transport in via proton symport (in),S-carboxy ibuprofen glucuronide, periplasmatic
   S-carboxy ibuprofen glucuronide [periplasm] + H+ [periplasm] -> S-carboxy ibuprofen glucuronide [cytosol] + H+ [cytosol]

308. beta-glucuronidase reaction product export,S-carboxy ibuprofen, periplasmatic
   S-carboxy ibuprofen [cytosol] -> S-carboxy ibuprofen [periplasm]

309. S-carboxy ibuprofen diffusion extracellular to periplasm
   S-carboxy ibuprofen [extracellular space] <-> S-carboxy ibuprofen [periplasm]

310. Cob(I)alamin diffusion extracellular to periplasm
   Cob(I)alamin [extracellular space] <-> Cob(I)alamin [periplasm]

311. Cob(1)alamin transport via ABC system, periplasmatic, EC 3.6.3.33
   ATP [cytosol] + Cob(I)alamin [periplasm] + H2O [cytosol] -> ADP [cytosol] + Cob(I)alamin [cytosol] + H+ [cytosol] + phosphate [cytosol]

312. Cobalamin secretion, periplasmatic
   Cob(I)alamin [cytosol] -> Cob(I)alamin [periplasm]

313. Cob(II)alamin diffusion extracellular to periplasm
   Cob(II)alamin [extracellular space] <-> Cob(II)alamin [periplasm]

314. Cob(II)alamin transport via ABC system, periplasmatic
   ATP [cytosol] + Cob(II)alamin [periplasm] + H2O [cytosol] -> ADP [cytosol] + Cob(II)alamin [cytosol] + H+ [cytosol] + phosphate [cytosol]

315. Carbamazepine Glucuronide diffusion extracellular to periplasm
   Carbamazepine Glucuronide [extracellular space] <-> Carbamazepine Glucuronide [periplasm]

316. Glucuronate transport in via proton symport Carbamazepine Glucuronide, periplasmatic
   Carbamazepine Glucuronide [periplasm] + H+ [periplasm] -> Carbamazepine Glucuronide [cytosol] + H+ [cytosol]

317. beta-glucuronidase reaction product export Carbamazepine, periplasmatic
   Carbamazepine [cytosol] -> Carbamazepine [periplasm]

318. Carbamazepine diffusion extracellular to periplasm
   Carbamazepine [extracellular space] <-> Carbamazepine [periplasm]

319. cadmium transport out via ABC system, periplasmatic
   ATP [cytosol] + Cadmium [cytosol] + H2O [cytosol] -> ADP [cytosol] + Cadmium [periplasm] + H+ [cytosol] + phosphate [cytosol]

320. Cadmium diffusion extracellular to periplasm
   Cadmium [extracellular space] <-> Cadmium [periplasm]

321. CD6168 Glucuronide diffusion extracellular to periplasm
   CD6168 Glucuronide [extracellular space] <-> CD6168 Glucuronide [periplasm]

322. Glucuronate transport in via proton symport CD6168 Glucuronide, periplasmatic
   CD6168 Glucuronide [periplasm] + H+ [periplasm] -> CD6168 Glucuronide [cytosol] + H+ [cytosol]

323. beta-glucuronidase reaction product export CD6168, periplasmatic
   CD6168 [cytosol] -> CD6168 [periplasm]

324. CD6168 diffusion extracellular to periplasm
   CD6168 [extracellular space] <-> CD6168 [periplasm]

325. L-cysteinylglycine diffusion extracellular to periplasm
   L-cysteinylglycine [extracellular space] <-> L-cysteinylglycine [periplasm]

326. L-cysteinylglycine transport via ABC system, periplasmatic
   ATP [cytosol] + L-cysteinylglycine [periplasm] + H2O [cytosol] -> ADP [cytosol] + L-cysteinylglycine [cytosol] + H+ [cytosol] + phosphate [cytosol]

327. Chloramphenicol 3-Glucuronide diffusion extracellular to periplasm
   Chloramphenicol 3-Glucuronide [extracellular space] <-> Chloramphenicol 3-Glucuronide [periplasm]

328. Glucuronate transport in via proton symport Chloramphenicol 3-Glucuronide, periplasmatic
   Chloramphenicol 3-Glucuronide [periplasm] + H+ [periplasm] -> Chloramphenicol 3-Glucuronide [cytosol] + H+ [cytosol]

329. beta-glucuronidase reaction product export Chloramphenicol, periplasmatic
   Chloramphenicol [cytosol] -> Chloramphenicol [periplasm]

330. Chloramphenicol diffusion extracellular to periplasm
   Chloramphenicol [extracellular space] <-> Chloramphenicol [periplasm]

331. Cholate diffusion extracellular to periplasm
   Cholate [extracellular space] <-> Cholate [periplasm]

332. Bile acid transport, cholate, periplasmatic
   Cholate [periplasm] + H+ [periplasm] <-> Cholate [cytosol] + H+ [cytosol]

333. Choline diffusion extracellular to periplasm
   Choline [extracellular space] <-> Choline [periplasm]

334. choline transport via proton symport, reversible, periplasmatic
   Choline [periplasm] + H+ [periplasm] <-> Choline [cytosol] + H+ [cytosol]

335. Citrate diffusion extracellular to periplasm
   Citrate [extracellular space] <-> Citrate [periplasm]

336. Citrate transport via succinate antiport, periplasmatic
   Citrate [periplasm] + Succinate [cytosol] <-> Citrate [cytosol] + Succinate [periplasm]

337. succinate transport via proton symport (2 H), periplasmatic
   2 H+ [periplasm] + Succinate [periplasm] -> 2 H+ [cytosol] + Succinate [cytosol]

338. Succinate transport via diffusion, periplasmatic
   Succinate [cytosol] <-> Succinate [periplasm]

339. Succintate transport via proton symport (3 H), periplasmatic
   3 H+ [periplasm] + Succinate [periplasm] -> 3 H+ [cytosol] + Succinate [cytosol]

340. Succinate diffusion extracellular to periplasm
   Succinate [extracellular space] <-> Succinate [periplasm]

341. Carboxycelecoxib Glucuronide diffusion extracellular to periplasm
   Carboxycelecoxib Glucuronide [extracellular space] <-> Carboxycelecoxib Glucuronide [periplasm]

342. Glucuronate transport in via proton symport Carboxycelecoxib Glucuronide, periplasmatic
   Carboxycelecoxib Glucuronide [periplasm] + H+ [periplasm] -> Carboxycelecoxib Glucuronide [cytosol] + H+ [cytosol]

343. beta-glucuronidase reaction product export Carboxycelecoxib, periplasmatic
   Carboxycelecoxib [cytosol] -> Carboxycelecoxib [periplasm]

344. Carboxycelecoxib diffusion extracellular to periplasm
   Carboxycelecoxib [extracellular space] <-> Carboxycelecoxib [periplasm]

345. Celecoxib Glucuronide diffusion extracellular to periplasm
   Celecoxib Glucuronide [extracellular space] <-> Celecoxib Glucuronide [periplasm]

346. Glucuronate transport in via proton symport Celecoxib Glucuronide, periplasmatic
   Celecoxib Glucuronide [periplasm] + H+ [periplasm] -> Celecoxib Glucuronide [cytosol] + H+ [cytosol]

347. beta-glucuronidase reaction product export Celecoxib, periplasmatic
   Celecoxib [cytosol] -> Celecoxib [periplasm]

348. Celecoxib diffusion extracellular to periplasm
   Celecoxib [extracellular space] <-> Celecoxib [periplasm]

349. beta-glucuronidase reaction product export Clopidogrel Carboxylic Acid, periplasmatic
   Clopidogrel Carboxylic Acid [cytosol] -> Clopidogrel Carboxylic Acid [periplasm]

350. Clopidogrel Carboxylic Acid diffusion extracellular to periplasm
   Clopidogrel Carboxylic Acid [extracellular space] <-> Clopidogrel Carboxylic Acid [periplasm]

351. Clopidogrel Acyl-Beta-D-Glucuronide diffusion extracellular to periplasm
   Clopidogrel Acyl-Beta-D-Glucuronide [extracellular space] <-> Clopidogrel Acyl-Beta-D-Glucuronide [periplasm]

352. Glucuronate transport in via proton symport Clopidogrel Acyl-Beta-D-Glucuronide, periplasmatic
   Clopidogrel Acyl-Beta-D-Glucuronide [periplasm] + H+ [periplasm] -> Clopidogrel Acyl-Beta-D-Glucuronide [cytosol] + H+ [cytosol]

353. Chloride diffusion extracellular to periplasm
   Chloride [extracellular space] <-> Chloride [periplasm]

354. Major Facilitator(MFS) TCDB:2.A.1.14.6, periplasmatic
   Chloride [periplasm] <-> Chloride [cytosol]

355. carbon dioxide diffusion extracellular to periplasm
   CO2 [extracellular space] <-> CO2 [periplasm]

356. CO2 Transporter via Diffusion, periplasmatic
   CO2 [periplasm] <-> CO2 [cytosol]

357. Co2+ diffusion extracellular to periplasm
   Co2+ [extracellular space] <-> Co2+ [periplasm]

358. cobalt transport in/out via permease (no H+), periplasmatic
   Co2+ [cytosol] <-> Co2+ [periplasm]

359. L-Carnitine diffusion extracellular to periplasm
   L-Carnitine [extracellular space] <-> L-Carnitine [periplasm]

360. Carnitine/butyrobetaine antiporter, periplasmatic
   L-Carnitine [periplasm] + gamma-butyrobetaine [cytosol] <-> L-Carnitine [cytosol] + gamma-butyrobetaine [periplasm]

361. gamma-butyrobetaine diffusion extracellular to periplasm
   gamma-butyrobetaine [extracellular space] <-> gamma-butyrobetaine [periplasm]

362. beta-glucuronidase reaction product export cerivastatin-M1, periplasmatic
   cerivastatin-M1 [cytosol] -> cerivastatin-M1 [periplasm]

363. cerivastatin-M1 diffusion extracellular to periplasm
   cerivastatin-M1 [extracellular space] <-> cerivastatin-M1 [periplasm]

364. beta-glucuronidase reaction product export cerivastatin-M23, periplasmatic
   cerivastatin-M23 [cytosol] -> cerivastatin-M23 [periplasm]

365. cerivastatin-M23 diffusion extracellular to periplasm
   cerivastatin-M23 [extracellular space] <-> cerivastatin-M23 [periplasm]

366. cytosine diffusion extracellular to periplasm
   cytosine [extracellular space] <-> cytosine [periplasm]

367. cytosine transport in via proton symport, periplasmatic
   cytosine [periplasm] + H+ [periplasm] -> cytosine [cytosol] + H+ [cytosol]

368. crotonobetaine diffusion extracellular to periplasm
   crotonobetaine [extracellular space] <-> crotonobetaine [periplasm]

369. Crotonobetaine transport, periplasmatic
   crotonobetaine [cytosol] -> crotonobetaine [periplasm]

370. Cu2+ diffusion extracellular to periplasm
   Cu2+ [extracellular space] <-> Cu2+ [periplasm]

371. Copper transport via ABC system, periplasmatic
   ATP [cytosol] + Cu2+ [periplasm] + H2O [cytosol] -> ADP [cytosol] + Cu2+ [cytosol] + H+ [cytosol] + phosphate [cytosol]

372. Copper export via ATPase, periplasmatic
   ATP [cytosol] + Cu2+ [cytosol] + H2O [cytosol] -> ADP [cytosol] + Cu2+ [periplasm] + H+ [cytosol] + phosphate [cytosol]

373. cerivastatin-M1-glucuronide diffusion extracellular to periplasm
   cerivastatin-M1-glucuronide [extracellular space] <-> cerivastatin-M1-glucuronide [periplasm]

374. Glucuronate transport in via proton symport cerivastatin-M1-glucuronide, periplasmatic
   cerivastatin-M1-glucuronide [periplasm] + H+ [periplasm] -> cerivastatin-M1-glucuronide [cytosol] + H+ [cytosol]

375. cerivastatin-M23-glucuronide diffusion extracellular to periplasm
   cerivastatin-M23-glucuronide [extracellular space] <-> cerivastatin-M23-glucuronide [periplasm]

376. Glucuronate transport in via proton symport cerivastatin-M23-glucuronide, periplasmatic
   cerivastatin-M23-glucuronide [periplasm] + H+ [periplasm] -> cerivastatin-M23-glucuronide [cytosol] + H+ [cytosol]

377. Cyanate diffusion extracellular to periplasm
   Cyanate [extracellular space] <-> Cyanate [periplasm]

378. Cyanate transport via proton symport, periplasmatic
   Cyanate [periplasm] + H+ [periplasm] -> Cyanate [cytosol] + H+ [cytosol]

379. Cytidine diffusion extracellular to periplasm
   Cytidine [extracellular space] <-> Cytidine [periplasm]

380. cytidine transport in via proton symport, periplasmatic
   Cytidine [periplasm] + H+ [periplasm] -> Cytidine [cytosol] + H+ [cytosol]

381. Cytidine Transport in via Sodium Symport, periplasmatic
   Cytidine [periplasm] + Sodium [periplasm] -> Cytidine [cytosol] + Sodium [cytosol]

382. Clonazepam diffusion extracellular to periplasm
   Clonazepam [extracellular space] <-> Clonazepam [periplasm]

383. Deaminated Amiodarone Glucuronide (M14) diffusion extracellular to periplasm
   Deaminated Amiodarone Glucuronide (M14) [extracellular space] <-> Deaminated Amiodarone Glucuronide (M14) [periplasm]

384. Glucuronate transport in via proton symport Deaminated Amiodarone Glucuronide (M14), periplasmatic
   Deaminated Amiodarone Glucuronide (M14) [periplasm] + H+ [periplasm] -> Deaminated Amiodarone Glucuronide (M14) [cytosol] + H+ [cytosol]

385. beta-glucuronidase reaction product export Deaminated Amiodarone (M5), periplasmatic
   Deaminated Amiodarone (M5) [cytosol] -> Deaminated Amiodarone (M5) [periplasm]

386. Deaminated Amiodarone (M5) diffusion extracellular to periplasm
   Deaminated Amiodarone (M5) [extracellular space] <-> Deaminated Amiodarone (M5) [periplasm]

387. 2-deoxyadenosine diffusion extracellular to periplasm
   2-deoxyadenosine [extracellular space] <-> 2-deoxyadenosine [periplasm]

388. deoxyadenosine transport in via proton symport reversible, periplasmatic
   2-deoxyadenosine [periplasm] + H+ [periplasm] <-> 2-deoxyadenosine [cytosol] + H+ [cytosol]

389. Diclofenac Acyl Glucuronide diffusion extracellular to periplasm
   Diclofenac Acyl Glucuronide [extracellular space] <-> Diclofenac Acyl Glucuronide [periplasm]

390. Glucuronate transport in via proton symport Diclofenac Acyl Glucuronide, periplasmatic
   Diclofenac Acyl Glucuronide [periplasm] + H+ [periplasm] -> Diclofenac Acyl Glucuronide [cytosol] + H+ [cytosol]

391. beta-glucuronidase reaction product export Diclofenac, periplasmatic
   Diclofenac [cytosol] -> Diclofenac [periplasm]

392. Diclofenac diffusion extracellular to periplasm
   Diclofenac [extracellular space] <-> Diclofenac [periplasm]

393. deoxycholic acid diffusion extracellular to periplasm
   deoxycholic acid [extracellular space] <-> deoxycholic acid [periplasm]

394. Deoxycytidine diffusion extracellular to periplasm
   Deoxycytidine [extracellular space] <-> Deoxycytidine [periplasm]

395. deoxycytidine transport in via proton symport reversible, periplasmatic
   Deoxycytidine [periplasm] + H+ [periplasm] <-> Deoxycytidine [cytosol] + H+ [cytosol]

396. Di-N-Desethylamiodarone Glucuronide Conjugate (DDEA_Glc)  diffusion extracellular to periplasm
   Di-N-Desethylamiodarone Glucuronide Conjugate (DDEA_Glc) [extracellular space] <-> Di-N-Desethylamiodarone Glucuronide Conjugate (DDEA_Glc) [periplasm]

397. Glucuronate transport in via proton symport Di-N-Desethylamiodarone Glucuronide Conjugate (DDEA_Glc), periplasmatic
   Di-N-Desethylamiodarone Glucuronide Conjugate (DDEA_Glc) [periplasm] + H+ [periplasm] -> Di-N-Desethylamiodarone Glucuronide Conjugate (DDEA_Glc) [cytosol] + H+ [cytosol]

398. beta-glucuronidase reaction product export Di-N-Desethylamiodarone (DDEA), periplasmatic
   Di-N-Desethylamiodarone (DDEA) [cytosol] -> Di-N-Desethylamiodarone (DDEA) [periplasm]

399. Di-N-Desethylamiodarone (DDEA)  diffusion extracellular to periplasm
   Di-N-Desethylamiodarone (DDEA) [extracellular space] <-> Di-N-Desethylamiodarone (DDEA) [periplasm]

400. Desmethylastemozole Glucuronide diffusion extracellular to periplasm
   Desmethylastemozole Glucuronide [extracellular space] <-> Desmethylastemozole Glucuronide [periplasm]

401. Glucuronate transport in via proton symport Desmethylastemozole Glucuronide, periplasmatic
   Desmethylastemozole Glucuronide [periplasm] + H+ [periplasm] -> Desmethylastemozole Glucuronide [cytosol] + H+ [cytosol]

402. beta-glucuronidase reaction product export Desmethylastemizole, periplasmatic
   Desmethylastemizole [cytosol] -> Desmethylastemizole [periplasm]

403. Desmethylastemizole diffusion extracellular to periplasm
   Desmethylastemizole [extracellular space] <-> Desmethylastemizole [periplasm]

404. Gemcitabine diffusion extracellular to periplasm
   Gemcitabine [extracellular space] <-> Gemcitabine [periplasm]

405. Cytidine Deaminase (Gemcitabine), periplasmatic
   Gemcitabine + H2O + H+ -> 2,2-Difluorodeoxyuridine + Ammonium  (periplasm)

406. 2,2-Difluorodeoxyuridine diffusion extracellular to periplasm
   2,2-Difluorodeoxyuridine [extracellular space] <-> 2,2-Difluorodeoxyuridine [periplasm]

407. glycochenodeoxycholate diffusion extracellular to periplasm
   glycochenodeoxycholate [extracellular space] <-> glycochenodeoxycholate [periplasm]

408. Deoxyguanosine diffusion extracellular to periplasm
   Deoxyguanosine [extracellular space] <-> Deoxyguanosine [periplasm]

409. deoxyguanosine transport in via proton symport, periplasmatic
   Deoxyguanosine [periplasm] + H+ [periplasm] -> Deoxyguanosine [cytosol] + H+ [cytosol]

410. 2,3-dihydroxicinnamic acid diffusion extracellular to periplasm
   2,3-dihydroxicinnamic acid [extracellular space] <-> 2,3-dihydroxicinnamic acid [periplasm]

411. 2,3-dihydroxicinnamic acid transport in via proton symport reversible, periplasmatic
   2,3-dihydroxicinnamic acid [periplasm] + H+ [periplasm] <-> 2,3-dihydroxicinnamic acid [cytosol] + H+ [cytosol]

412. 3-(2,3-Dihydroxyphenyl)propanoate diffusion extracellular to periplasm
   3-(2,3-Dihydroxyphenyl)propanoate [extracellular space] <-> 3-(2,3-Dihydroxyphenyl)propanoate [periplasm]

413. 3-(2,3-Dihydroxyphenyl)propanoate transport in via proton symport reversible, periplasmatic
   3-(2,3-Dihydroxyphenyl)propanoate [periplasm] + H+ [periplasm] <-> 3-(2,3-Dihydroxyphenyl)propanoate [cytosol] + H+ [cytosol]

414. Digoxin 16-Glucuronide diffusion extracellular to periplasm
   Digoxin 16-Glucuronide [extracellular space] <-> Digoxin 16-Glucuronide [periplasm]

415. Glucuronate transport in via proton symport Digoxin 16-Glucuronide, periplasmatic
   Digoxin 16-Glucuronide [periplasm] + H+ [periplasm] -> Digoxin 16-Glucuronide [cytosol] + H+ [cytosol]

416. beta-glucuronidase reaction product export Digoxin, periplasmatic
   Digoxin [cytosol] -> Digoxin [periplasm]

417. Digoxin diffusion extracellular to periplasm
   Digoxin [extracellular space] <-> Digoxin [periplasm]

418. Deoxyinosine diffusion extracellular to periplasm
   Deoxyinosine [extracellular space] <-> Deoxyinosine [periplasm]

419. deoxyinosine transport in via proton symport, periplasmatic
   Deoxyinosine [periplasm] + H+ [periplasm] -> Deoxyinosine [cytosol] + H+ [cytosol]

420. Deleobuvir Glucuronide diffusion extracellular to periplasm
   Deleobuvir Glucuronide [extracellular space] <-> Deleobuvir Glucuronide [periplasm]

421. Glucuronate transport in via proton symport Deleobuvir Glucuronide, periplasmatic
   Deleobuvir Glucuronide [periplasm] + H+ [periplasm] -> Deleobuvir Glucuronide [cytosol] + H+ [cytosol]

422. beta-glucuronidase reaction product export Deleobuvir, periplasmatic
   Deleobuvir [cytosol] -> Deleobuvir [periplasm]

423. Deleobuvir diffusion extracellular to periplasm
   Deleobuvir [extracellular space] <-> Deleobuvir [periplasm]

424. Dimethylamine diffusion extracellular to periplasm
   Dimethylamine [extracellular space] <-> Dimethylamine [periplasm]

425. Dimethylamine transport via proton symport, reversible, periplasmatic
   Dimethylamine [periplasm] + H+ [periplasm] <-> Dimethylamine [cytosol] + H+ [cytosol]

426. Dimethyl sulfoxide diffusion extracellular to periplasm
   Dimethyl sulfoxide [extracellular space] <-> Dimethyl sulfoxide [periplasm]

427. Dimethyl sulfide diffusion extracellular to periplasm
   Dimethyl sulfide [extracellular space] <-> Dimethyl sulfide [periplasm]

428. beta-glucuronidase reaction product export 5-O-Desmethyl Donepezil, periplasmatic
   5-O-Desmethyl Donepezil [cytosol] -> 5-O-Desmethyl Donepezil [periplasm]

429. 5-O-Desmethyl Donepezil diffusion extracellular to periplasm
   5-O-Desmethyl Donepezil [extracellular space] <-> 5-O-Desmethyl Donepezil [periplasm]

430. beta-glucuronidase reaction product export 6-O-Desmethyldonepezil, periplasmatic
   6-O-Desmethyldonepezil [cytosol] -> 6-O-Desmethyldonepezil [periplasm]

431. 6-O-Desmethyldonepezil diffusion extracellular to periplasm
   6-O-Desmethyldonepezil [extracellular space] <-> 6-O-Desmethyldonepezil [periplasm]

432. Donepezil Metabolite M11 diffusion extracellular to periplasm
   Donepezil Metabolite M11 [extracellular space] <-> Donepezil Metabolite M11 [periplasm]

433. Glucuronate transport in via proton symport Donepezil Metabolite M11, periplasmatic
   Donepezil Metabolite M11 [periplasm] + H+ [periplasm] -> Donepezil Metabolite M11 [cytosol] + H+ [cytosol]

434. Donepezil Metabolite M12 diffusion extracellular to periplasm
   Donepezil Metabolite M12 [extracellular space] <-> Donepezil Metabolite M12 [periplasm]

435. Glucuronate transport in via proton symport Donepezil Metabolite M12, periplasmatic
   Donepezil Metabolite M12 [periplasm] + H+ [periplasm] -> Donepezil Metabolite M12 [cytosol] + H+ [cytosol]

436. Donepezil Metabolite M13 diffusion extracellular to periplasm
   Donepezil Metabolite M13 [extracellular space] <-> Donepezil Metabolite M13 [periplasm]

437. Glucuronate transport in via proton symport Donepezil Metabolite M13, periplasmatic
   Donepezil Metabolite M13 [periplasm] + H+ [periplasm] -> Donepezil Metabolite M13 [cytosol] + H+ [cytosol]

438. Donepezil Metabolite M14 diffusion extracellular to periplasm
   Donepezil Metabolite M14 [extracellular space] <-> Donepezil Metabolite M14 [periplasm]

439. Glucuronate transport in via proton symport Donepezil Metabolite M14, periplasmatic
   Donepezil Metabolite M14 [periplasm] + H+ [periplasm] -> Donepezil Metabolite M14 [cytosol] + H+ [cytosol]

440. beta-glucuronidase reaction product export Donepezil Metabolite M9, periplasmatic
   Donepezil Metabolite M9 [cytosol] -> Donepezil Metabolite M9 [periplasm]

441. Donepezil Metabolite M9 diffusion extracellular to periplasm
   Donepezil Metabolite M9 [extracellular space] <-> Donepezil Metabolite M9 [periplasm]

442. Etravarine Dihydroxylated Glucuronide diffusion extracellular to periplasm
   Etravarine Dihydroxylated Glucuronide [extracellular space] <-> Etravarine Dihydroxylated Glucuronide [periplasm]

443. Glucuronate transport in via proton symport Etravarine Dihydroxylated Glucuronide, periplasmatic
   Etravarine Dihydroxylated Glucuronide [periplasm] + H+ [periplasm] -> Etravarine Dihydroxylated Glucuronide [cytosol] + H+ [cytosol]

444. beta-glucuronidase reaction product export Etravarine Dihydroxylated (M4  M5  M6), periplasmatic
   Etravarine Dihydroxylated (M4, M5, M6) [cytosol] -> Etravarine Dihydroxylated (M4, M5, M6) [periplasm]

445. Etravarine Dihydroxylated (M4, M5, M6) diffusion extracellular to periplasm
   Etravarine Dihydroxylated (M4, M5, M6) [extracellular space] <-> Etravarine Dihydroxylated (M4, M5, M6) [periplasm]

446. Dihydroxyvoriconazole Glucuronide diffusion extracellular to periplasm
   Dihydroxyvoriconazole Glucuronide [extracellular space] <-> Dihydroxyvoriconazole Glucuronide [periplasm]

447. Glucuronate transport in via proton symport Dihydroxyvoriconazole Glucuronide, periplasmatic
   Dihydroxyvoriconazole Glucuronide [periplasm] + H+ [periplasm] -> Dihydroxyvoriconazole Glucuronide [cytosol] + H+ [cytosol]

448. beta-glucuronidase reaction product export Dihydroxyvoriconazole, periplasmatic
   Dihydroxyvoriconazole [cytosol] -> Dihydroxyvoriconazole [periplasm]